Path2Models BMID000000140595: Reactions with no subsystem
Organism: Desulfovibrio vulgaris (strain Miyazaki F / DSM 19637)
23 reactions and 46 genes.

1. succinate:acceptor oxidoreductase (MNXR56677_i), EC 1.3.99.1
   AH2 + fumarate(2-) <-> succinate(2-) + an oxidized electron acceptor  (intracellular)
   Genes: DvMF_1127 or DvMF_2458 or DvMF_2459 or DvMF_2460

2. O3-acetyl-L-serine:thiosulfate 2-amino-2-carboxyethyltransferase (reducing, L-cysteine-forming) (MNXR15807_i), EC 2.5.1.47, 2.5.1.49, 4.2.99.8
   H(+) + thioredoxin + trioxidosulfanidosulfate(1-) + O-acetyl-L-serine zwitterion <-> thioredoxin disulfide + acetate + L-cysteine zwitterion + HSO(3)(-)  (intracellular)
   Genes: DvMF_2658

3. methanol:hydrogen-peroxide oxidoreductase (MNXR4427_i), EC 1.11.1.21, 1.11.1.6, 1.11.1.7
   2 H2O + formaldehyde <-> methanol + hydrogen peroxide  (intracellular)
   Genes: DvMF_1242

4. hydrogen:ferredoxin oxidoreductase (MNXR56779_i), EC 1.12.7.2, 1.12.99.-
   2 H(+) + reduced ferredoxin <-> oxidized ferredoxin + H2  (intracellular)
   Genes: DvMF_1521

5. R09094 (MNXR55423_i)
   H(+) + formate <-> CO(2) + H2  (intracellular)
   Genes: DvMF_0643 or DvMF_0646 or DvMF_0647 or DvMF_1216 or DvMF_1217 or DvMF_2533 or DvMF_2534

6. pyruvate:NAD+ 2-oxidoreductase (CoA-acetylating) (MNXR4132_i), EC 1.2.1.-, 1.2.1.51, 1.2.4.1, 1.8.1.4, 2.3.1.12
   CoA + pyruvate + NAD(+) <-> NADH(2-) + CO(2) + acetyl-CoA(4-)  (intracellular)
   Genes: DvMF_0222

7. Acetyl-CoA:carbon-dioxide ligase (ADP-forming) (MNXR48676_i), EC 6.4.1.2
   acetyl-CoA(4-) + Carboxybiotin-carboxyl-carrier protein <-> malonyl-CoA(5-) + Holo-[carboxylase]  (intracellular)
   Genes: DvMF_0816

8. biotin-carboxyl-carrier-protein:carbon-dioxide ligase (ADP-forming) (MNXR48675_i), EC 6.3.4.14
   ATP + bicarbonate + Holo-[carboxylase] <-> Carboxybiotin-carboxyl-carrier protein + ADP + phosphate  (intracellular)
   Genes: DvMF_0816

9. Tetrahydrosarcinapterin + Acetyl-CoA <=> 5-Methyl-H4SPT + CoA + CO (R10219_i), EC 2.3.1.-
   5,6,7,8-tetrahydrosarcinapterin + acetyl-CoA(4-) <-> 5-methyltetrahydrosarcinapterin(4-) + CoA + carbon monoxide(1+)  (intracellular)
   Genes: DvMF_2233 or DvMF_3187

10. 2-Oxoglutarate dehydrogenase complex (MNXR595_i), EC 1.2.1.52, 1.2.4.2, 1.8.1.4, 2.3.1.61
   CoA + 2-oxoglutarate + NAD(+) <-> NADH(2-) + CO(2) + succinyl-CoA(5-)  (intracellular)
   Genes: DvMF_0184 or DvMF_0185 or DvMF_0222 or DvMF_0602 or DvMF_0603 or DvMF_0604 or DvMF_0605 or DvMF_2054 or DvMF_2055 or DvMF_2056 or DvMF_2057

11. 2-oxoglutarate:[dihydrolipoyllysine-residue succinyltransferase]-lipoyllysine 2-oxidoreductase (decarboxylating, acceptor-succinylating) (MNXR48458_i), EC 1.2.4.2
   2 H(+) + 2-oxoglutarate + Enzyme N6-(lipoyl)lysine <-> CO(2) + [Dihydrolipoyllysine-residue succinyltransferase] S-succinyldihydrolipoyllysine  (intracellular)
   Genes: DvMF_0184 or DvMF_0185 or DvMF_0222 or DvMF_0602 or DvMF_0603 or DvMF_0604 or DvMF_0605 or DvMF_2054 or DvMF_2055 or DvMF_2056 or DvMF_2057

12. RXN-13158.c (MNXR5662_i), EC 1.1.1.85
   NAD(+) + (2R,3S)-3-isopropylmalate(2-) <-> NADH(2-) + CO(2) + 4-methyl-2-oxopentanoate  (intracellular)
   Genes: DvMF_1794

13. 2-Propyn-1-al:NAD+ oxidoreductase (MNXR15207_i), EC 1.2.1.3
   H2O + prop-2-ynal + NAD(+) <-> 2 H(+) + NADH(2-) + propynoate  (intracellular)
   Genes: DvMF_2633

14. L-Histidinol:NAD+ oxidoreductase (MNXR2968_i), EC 1.1.1.23
   3 H(+) + 2 NADH(2-) + L-histidine zwitterion <-> L-histidinol(1+) + H2O + 2 NAD(+)  (intracellular)
   Genes: DvMF_2814

15. Coenzyme B:coenzyme M:methanophenazine oxidoreductase (MNXR36583_i), EC 1.8.98.1
   coenzyme M + Coenzyme B <-> CoM-S-S-CoB(4-)  (intracellular)
   Genes: DvMF_0323 or DvMF_0322 or DvMF_0324

16. R07462 (MNXR17316_i), EC 2.7.7.73
   C15814 <-> C15815  (intracellular)
   Genes: DvMF_0798

17. R07465 (MNXR17319_i)
   2-iminoacetate + C15815 + L-tyrosine zwitterion <-> 4-methyl-5-(2-phosphonatooxyethyl)thiazole(2-)  (intracellular)
   Genes: DvMF_0800

18. R07464 (MNXR17318_i)
   4-methyl-5-(2-phosphonatooxyethyl)thiazole(2-) <-> C15815 + 1-deoxy-D-xylulose 5-phosphate(2-) + L-tyrosine zwitterion  (intracellular)
   Genes: DvMF_0800 or DvMF_0799

19. Cystathionine L-homocysteine-lyase (deaminating) (MNXR14767_i), EC 4.4.1.8
   H2O + cystathionine <-> homocysteine zwitterion + NH4(+) + pyruvate  (intracellular)
   Genes: DvMF_1822

20. 2-Acetolactate pyruvate-lyase (carboxylating) (MNXR56370_i), EC 2.2.1.6
   pyruvate + 2-Hydroxyethyl-ThPP <-> H(+) + 2-acetyllactate + Thiamine diphosphate  (intracellular)
   Genes: DvMF_0153 or DvMF_0154 or DvMF_1882 or DvMF_1883 or DvMF_2624

21. citrate hydroxymutase (MNXR30608_i), EC 4.2.1.3
   isocitrate(3-) <-> citrate  (intracellular)
   Genes: DvMF_3021

22. 3-isopropylmalate dehydratase (MNXR6217_i), EC 4.2.1.33
   (2S)-2-isopropylmalate(2-) <-> (2R,3S)-3-isopropylmalate(2-)  (intracellular)
   Genes: DvMF_1792 or DvMF_1793

23. BIOMASS_REACTION
   glycine + L-tyrosine zwitterion + L-aspartate(1-) + L-lysinium(1+) + L-threonine zwitterion + L-isoleucine zwitterion + L-leucine zwitterion + L-valine zwitterion + L-argininium(1+) + L-asparagine zwitterion + glutamate(1-) + L-glutamine zwitterion + L-proline + L-histidine zwitterion + L-alanine zwitterion + L-serine + L-cysteine zwitterion + L-methionine zwitterion + L-phenylalanine + L-tryptophan zwitterion + AMP + GMP(3-) + CMP + UMP(2-) + dAMP + dGMP(2-) + dCMP(2-) + dTMP + glycogen + ATP -> ADP + phosphate + biomass  (biomass)